A KEGG organism pathway
Organism: Bacillus sp. WP8 (Prokaryotes > Bacteria > Bacilli > Bacillus)
Genes are placed on KEGG's reference pathway by orthology. The organism may not use every step.

Reaction sequence 1 (genes listed for only part of it):
(1) Acetyl-CoA + Oxaloacetate <=> Citrate. Citrate + CoA <=> Acetyl-CoA + H2O + Oxaloacetate (R00351, EC 2.3.3.1, 2.3.3.5). Catalysed by citrate synthase: QR42_09405; 2-methylcitrate synthase: QR42_12895.
(2) Citrate <=> cis-Aconitate. Citrate <=> cis-Aconitate + H2O (R01325, EC 4.2.1.3). Catalysed by aconitate hydratase A / 2-methylisocitrate dehydratase: QR42_08690.
(3) cis-Aconitate <=> Isocitrate. Isocitrate <=> cis-Aconitate + H2O (R01900, EC 4.2.1.3). Catalysed by aconitate hydratase A / 2-methylisocitrate dehydratase: QR42_08690.
(4) Isocitrate => Glyoxylate. Reaction R00479. No gene is listed for this step.
(5) Acetyl-CoA + Glyoxylate => (S)-Malate. Reaction R00472 or R00473 then R10612. No gene is listed for this step.
(6) (S)-Malate <=> Oxaloacetate. (S)-Malate + NAD+ <=> Oxaloacetate + NADH + H+ (R00342, EC 1.1.1.37). Catalysed by malate dehydrogenase: QR42_12885.

Further reactions:
  Acetyl-CoA => Acetoacetyl-CoA. 2 Acetyl-CoA <=> CoA + Acetoacetyl-CoA (R00238, EC 2.3.1.9). Catalysed by acetyl-CoA C-acetyltransferase: QR42_12030, QR42_16885.
  (2S)-Ethylmalonyl-CoA <=> (2R)-Ethylmalonyl-CoA (R09979, EC 5.1.99.1). Catalysed by methylmalonyl-CoA/ethylmalonyl-CoA epimerase: QR42_10785.
  Propanoyl-CoA => (S)-Methylmalonyl-CoA. ATP + Propanoyl-CoA + HCO3- <=> ADP + Orthophosphate + (S)-Methylmalonyl-CoA (R01859, EC 6.4.1.3). Catalysed by propionyl-CoA carboxylase beta subunit: QR42_10780.
  (S)-Methylmalonyl-CoA => (R)-Methylmalonyl-CoA. (R)-Methylmalonyl-CoA <=> (S)-Methylmalonyl-CoA (R02765, EC 5.1.99.1). Catalysed by methylmalonyl-CoA/ethylmalonyl-CoA epimerase: QR42_10785.
  Glycolate + Oxygen <=> Glyoxylate + Hydrogen peroxide (R00475, EC 1.1.3.15). Catalysed by glycolate dehydrogenase FAD-linked subunit: QR42_09125; glycolate dehydrogenase iron-sulfur subunit: QR42_09130.
  Hydrogen peroxide => Oxygen. 2 Hydrogen peroxide <=> Oxygen + 2 H2O (R00009, EC 1.11.1.6). Catalysed by catalase: QR42_04645, QR42_18570.
  Glycine => L-Serine. 5,10-Methylenetetrahydrofolate + Glycine + H2O <=> Tetrahydrofolate + L-Serine (R00945, EC 2.1.2.1). Catalysed by glycine hydroxymethyltransferase: QR42_02335, QR42_16740.
  Hydroxypyruvate => D-Glycerate. D-Glycerate + NAD+ <=> Hydroxypyruvate + NADH + H+ (R01388, EC 1.1.1.26, 1.1.1.81). Catalysed by glyoxylate reductase: QR42_14630; glyoxylate/hydroxypyruvate/2-ketogluconate reductase: QR42_15655.
  Hydroxypyruvate => D-Glycerate. D-Glycerate + NADP+ <=> Hydroxypyruvate + NADPH + H+ (R01392, EC 1.1.1.79, 1.1.1.81). Catalysed by glyoxylate/hydroxypyruvate/2-ketogluconate reductase: QR42_15655.
  Glycine => Ammonia. Glycine + Tetrahydrofolate + NAD+ <=> 5,10-Methylenetetrahydrofolate + Ammonia + CO2 + NADH + H+ (R01221, EC 1.4.1.27). Catalysed by glycine cleavage system P protein (glycine dehydrogenase) subunit 1: QR42_11060; glycine cleavage system P protein (glycine dehydrogenase) subunit 2: QR42_11055; dihydrolipoyl dehydrogenase: acoL (QR42_02685), QR42_05890, QR42_06085, QR42_06935, QR42_10845; glycine cleavage system T protein (aminomethyltransferase): QR42_11065; glycine cleavage system H protein: QR42_14880.
  Oxalate => Formate. Oxalate <=> Formate + CO2 (R00522, EC 4.1.1.2). Catalysed by oxalate decarboxylase: QR42_04130, QR42_14700.
  Glycolate <=> Glyoxylate. Glycolate + NADP+ <=> Glyoxylate + NADPH + H+ (R00465, EC 1.1.1.79). Catalysed by glyoxylate/hydroxypyruvate/2-ketogluconate reductase: QR42_15655.
  Glycolate => Glyoxylate. Glycolate + Acceptor <=> Glyoxylate + Reduced acceptor (R00476, EC 1.1.99.14). Catalysed by glycolate dehydrogenase FAD-linked subunit: QR42_09125; glycolate dehydrogenase iron-sulfur subunit: QR42_09130.
  Glycolate <=> Glyoxylate. Glycolate + NAD+ <=> Glyoxylate + NADH + H+ (R00717, EC 1.1.1.26). Catalysed by glyoxylate reductase: QR42_14630.
  L-Glutamate => L-Glutamine. ATP + L-Glutamate + Ammonia <=> ADP + Orthophosphate + L-Glutamine (R00253, EC 6.3.1.2). Catalysed by glutamine synthetase: QR42_08405.
  D-Glycerate <=> 2-Hydroxy-3-oxopropanoate. D-Glycerate + NAD+ <=> 2-Hydroxy-3-oxopropanoate + NADH + H+ (R01745, EC 1.1.1.60). Catalysed by 2-hydroxy-3-oxopropionate reductase: garR (QR42_17820).
  D-Glycerate <=> 2-Hydroxy-3-oxopropanoate. D-Glycerate + NADP+ <=> 2-Hydroxy-3-oxopropanoate + NADPH + H+ (R01747, EC 1.1.1.60). Catalysed by 2-hydroxy-3-oxopropionate reductase: garR.
  D-Glycerate => 2-Phospho-D-glycerate. D-Glycerate + ATP <=> 2-Phospho-D-glycerate + ADP (R08572, EC 2.7.1.165). Catalysed by glycerate 2-kinase: QR42_18115.
  Acetate => Acetyl-CoA. ATP + Acetate + CoA <=> AMP + Diphosphate + Acetyl-CoA (R00235, EC 6.2.1.1). Catalysed by acetyl-CoA synthetase: QR42_09060, QR42_13115, QR42_13195.
  4-Hydroxy-2-oxoglutarate <=> Pyruvate + Glyoxylate (R00470, EC 4.1.3.42). Catalysed by 2-dehydro-3-deoxyphosphogluconate aldolase / (4S)-4-hydroxy-2-oxoglutarate aldolase: QR42_16300.
  N-Formylderivatives => Formate. 10-Formyltetrahydrofolate + H2O <=> Formate + Tetrahydrofolate (R00944, EC 3.5.1.10). Catalysed by formyltetrahydrofolate deformylase: QR42_06225.
  meso-Tartaric acid <=> 2-Hydroxy-3-oxosuccinate. meso-Tartaric acid + NAD+ <=> 2-Hydroxy-3-oxosuccinate + NADH + H+ (R02545, EC 1.1.1.93). Catalysed by tartrate dehydrogenase/decarboxylase / D-malate dehydrogenase: QR42_02420.
  (R,R)-Tartaric acid <=> 2-Hydroxy-3-oxosuccinate. (R,R)-Tartaric acid + NAD+ <=> 2-Hydroxy-3-oxosuccinate + NADH + H+ (R06180, EC 1.1.1.93). Catalysed by tartrate dehydrogenase/decarboxylase / D-malate dehydrogenase: QR42_02420.

The pathway described above: Glyoxylate and dicarboxylate metabolism - Bacillus sp. WP8
KEGG pathway bacw00630
Class: Metabolism > Carbohydrate metabolism

Modules complete in this genome:
  Glycine cleavage system (M00621)
